548476.3 (emmamglass/ProbioticsAndWomensHealth): Fatty acid elongation
Organism: Corynebacterium aurimucosum ATCC 700975
14 reactions and 11 genes.
The model file names no subsystems; reactions are grouped by the subsystem or pathway that their identifiers have in BiGG, VMH, KEGG or MetaCyc, so a group may be only a fragment of its pathway.
Identifiers like cbw:RR42_s3042 are KEGG genes, often of other species, which seem to stand in for this genome's matching genes.

1. 3-Hydroxyacyl-Coa Dehydrogenase (C16:0), EC 1.1.1.211, 1.1.1.35
   3-Oxopalmitoyl-CoA + NADH + H+ ⇌ NAD + (S)-3-Hydroxyhexadecanoyl-CoA  (cytosol)
   Genes: cbw:RR42_s3042 or car:cauri_0585

2. Enoyl-Coa Hydratase (C16:0), EC 4.2.1.17, 4.2.1.74
   (S)-3-Hydroxyhexadecanoyl-CoA ⇌ (2E)-Hexadecenoyl-CoA + H2O  (cytosol)
   Genes: rav:AAT18_02535 or car:cauri_0870 or car:cauri_0869 or cmin:NCTC10288_01669 or dex:HWD60_13890

3. 3-Hydroxyacyl-Coa Dehydrogenase (C8:0), EC 1.1.1.211, 1.1.1.35
   3-Oxooctanoyl-CoA + NADH + H+ ⇌ NAD + (S)-Hydroxyoctanoyl-CoA  (cytosol)
   Genes: cbw:RR42_s3042 or car:cauri_0585

4. Enoyl-Coa Hydratase (C8:0), EC 4.2.1.17, 4.2.1.74
   (S)-Hydroxyoctanoyl-CoA ⇌ (2E)-Octenoyl-CoA + H2O  (cytosol)
   Genes: rav:AAT18_02535 or car:cauri_0870 or car:cauri_0869 or cmin:NCTC10288_01669 or dex:HWD60_13890

5. 3-Hydroxyacyl-Coa Dehydrogenase (C10:0), EC 1.1.1.211, 1.1.1.35
   3-Oxodecanoyl-CoA + NADH + H+ ⇌ NAD + (S)-Hydroxydecanoyl-CoA  (cytosol)
   Genes: cbw:RR42_s3042 or car:cauri_0585

6. Enoyl-Coa Hydratase (C10:0), EC 4.2.1.17, 4.2.1.74
   (S)-Hydroxydecanoyl-CoA ⇌ (2E)-Decenoyl-CoA + H2O  (cytosol)
   Genes: rav:AAT18_02535 or car:cauri_0870 or car:cauri_0869 or cmin:NCTC10288_01669 or dex:HWD60_13890

7. 3-Hydroxyacyl-Coa Dehydrogenase (C12:0), EC 1.1.1.211, 1.1.1.35
   3-Oxododecanoyl-CoA + NADH + H+ ⇌ NAD + (S)-3-Hydroxydodecanoyl-CoA  (cytosol)
   Genes: cbw:RR42_s3042 or car:cauri_0585

8. Enoyl-Coa Hydratase (C12:0), EC 4.2.1.17, 4.2.1.74
   (S)-3-Hydroxydodecanoyl-CoA ⇌ (2E)-Dodecenoyl-CoA + H2O  (cytosol)
   Genes: rav:AAT18_02535 or car:cauri_0870 or car:cauri_0869 or cmin:NCTC10288_01669 or dex:HWD60_13890

9. 3-Hydroxyacyl-Coa Dehydrogenase (C14:0), EC 1.1.1.211, 1.1.1.35
   3-Oxotetradecanoyl-CoA + NADH + H+ ⇌ NAD + (S)-3-Hydroxytetradecanoyl-CoA  (cytosol)
   Genes: cbw:RR42_s3042 or car:cauri_0585

10. Enoyl-Coa Hydratase (C14:0), EC 4.2.1.17, 4.2.1.74
   (S)-3-Hydroxytetradecanoyl-CoA ⇌ (2E)-Tetradecenoyl-CoA + H2O  (cytosol)
   Genes: rav:AAT18_02535 or car:cauri_0870 or car:cauri_0869 or cmin:NCTC10288_01669 or dex:HWD60_13890

11. Acetyl-Coa C-Acyltransferase, Putative / 3-Ketoacyl-Coa Thiolase, Putative, EC 2.3.1.16, 2.3.1.9
   Acetyl-CoA + Butyryl-CoA ⇌ CoA + 3-Oxohexanoyl-CoA  (cytosol)
   Genes: car:cauri_0586 or car:cauri_0868 or car:cauri_2168 or cmin:NCTC10288_01963

12. 3-Hydroxyacyl-Coa Dehydrogenase (C6:0), EC 1.1.1.211, 1.1.1.35
   3-Oxohexanoyl-CoA + NADH + H+ ⇌ NAD + (S)-Hydroxyhexanoyl-CoA  (cytosol)
   Genes: cbw:RR42_s3042 or car:cauri_0585

13. Enoyl-Coa Hydratase (C6:0), EC 4.2.1.-, 4.2.1.17, 4.2.1.74
   (S)-Hydroxyhexanoyl-CoA ⇌ (2E)-Hexenoyl-CoA + H2O  (cytosol)
   Genes: rav:AAT18_02535 or car:cauri_0870 or car:cauri_0869 or cmin:NCTC10288_01669 or dex:HWD60_13890

14. (3S)-3-Hydroxyacyl-CoA hydro-lyase, EC 4.2.1.-, 4.2.1.134, 4.2.1.17
   (S)-3-Hydroxyacyl-CoA ⇌ trans-2-Enoyl-CoA + H2O  (cytosol)
   Genes: dex:HWD60_13890

Genes: rav:AAT18_02535, car:cauri_0870, car:cauri_0869, cmin:NCTC10288_01669, dex:HWD60_13890, cbw:RR42_s3042, car:cauri_0585, car:cauri_0586, car:cauri_0868, car:cauri_2168, cmin:NCTC10288_01963